EMBL GEMs Treponema socranskii subsp paredis ATCC 35535: Lipopolysaccharide Biosynthesis / Recycling
Organism: Treponema socranskii subsp paredis ATCC 35535
19 reactions and 2 genes.
The model file names no subsystems; reactions are grouped by the subsystem or pathway that their identifiers have in BiGG, VMH, KEGG or MetaCyc, so a group may be only a fragment of its pathway.

reaction | equation | compartment | EC | gene rule | PMID
3-deoxy -D-manno-octulosonic -acid 8-phosphate synthase | D-Arabinose 5-phosphate + H2O + Phosphoenolpyruvate → 3-Deoxy-D-manno-octulosonate 8-phosphate + Phosphate | cytosol | 2.5.1.55 | - | -
3-deoxy-manno-octulosonate-8-phosphatase | H2O + 3-Deoxy-D-manno-octulosonate 8-phosphate → 3-Deoxy-D-manno-2-octulosonate + Phosphate | cytosol | 3.1.3.45 | - | -
3-deoxy-manno-octulosonate cytidylyltransferase | CTP + 3-Deoxy-D-manno-2-octulosonate → CMP-3-deoxy-D-manno-octulosonate + Diphosphate | cytosol | 2.7.7.38 | WP_016520238.1 | -
3-deoxy-D-manno-octulosonic acid transferase | CMP-3-deoxy-D-manno-octulosonate + 2,3,2'3'-Tetrakis(beta-hydroxymyristoyl)-D-glucosaminyl-1,6-beta-D-glucosamine 1,4'-bisphosphate → CMP + H+ + KDO-lipid IV(A) | cytosol | 2.4.99.12 | - | -
3-deoxy-D-manno-octulosonic acid transferase | CMP-3-deoxy-D-manno-octulosonate + KDO-lipid IV(A) → CMP + H+ + KDO(2)-lipid IV(A) | cytosol | 2.4.99.13 | - | -
Endotoxin Synthesis (palmitoleoyl ACP) | Cis-hexadec-9-enoyl-[acyl-carrier protein] (n-C16:1) + KDO(2)-lipid IV(A) → Acyl carrier protein + KDO(2)-lipid IV(A) with palmitoleoyl | cytosol | - | - | -
UDP-N-acetylglucosamine acyltransferase | (R)-3-Hydroxytetradecanoyl-[acyl-carrier protein] + UDP-N-acetyl-D-glucosamine ⇌ Acyl carrier protein + UDP-3-O-(3-hydroxytetradecanoyl)-N-acetylglucosamine | cytosol | 2.3.1.129 | - | -
UDP-3-O-acetylglucosamine deacetylase | H2O + UDP-3-O-(3-hydroxytetradecanoyl)-N-acetylglucosamine → Acetate + UDP-3-O-(3-hydroxytetradecanoyl)-D-glucosamine | cytosol | 3.5.1.108 | - | -
UDP-3-O-(3-hydroxymyristoyl)glucosamine acyltransferase | (R)-3-Hydroxytetradecanoyl-[acyl-carrier protein] + UDP-3-O-(3-hydroxytetradecanoyl)-D-glucosamine → Acyl carrier protein + H+ + UDP-2,3-bis(3-hydroxytetradecanoyl)glucosamine | cytosol | 2.3.1.191 | - | -
Lipid A disaccaride synthase | 2,3-Bis(3-hydroxytetradecanoyl)-beta-D-glucosaminyl 1-phosphate + UDP-2,3-bis(3-hydroxytetradecanoyl)glucosamine → H+ + Lipid A Disaccharide + UDP | cytosol | 2.4.1.182 | - | -
Tetraacyldisaccharide 4'kinase | ATP + Lipid A Disaccharide → ADP + H+ + 2,3,2'3'-Tetrakis(beta-hydroxymyristoyl)-D-glucosaminyl-1,6-beta-D-glucosamine 1,4'-bisphosphate | cytosol | 2.7.1.130 | - | -
UDP-sugar hydrolase | H2O + UDP-2,3-bis(3-hydroxytetradecanoyl)glucosamine → 2 H+ + 2,3-Bis(3-hydroxytetradecanoyl)-beta-D-glucosaminyl 1-phosphate + UMP | cytosol | 3.6.1.54 | - | -
Endotoxin Synthesis (myristoyl transferase) | KDO(2)-lipid IV(A) with palmitoleoyl + Myristoyl-ACP (n-C14:0ACP) → Acyl carrier protein + Cold adapted KDO(2)-lipid (A) | cytosol | - | - | -
Lipid (cold) A transport via ABC system (periplasm) | ATP [cytosol] + H2O [cytosol] + Cold adapted KDO(2)-lipid (A) [cytosol] → ADP [cytosol] + H+ [cytosol] + Phosphate [cytosol] + Cold adapted KDO(2)-lipid (A) [periplasm] | several | - | WP_016519762.1 | -
Cold lipid A transport via vector (periplasm to extracellular) | Cold adapted KDO(2)-lipid (A) [periplasm] → Cold adapted KDO(2)-lipid (A) [extracellular space] | several | - | - | -
Galactosyltransferase LPS O antigen biosynthesis | Undecaprenyl phosphate + UDPgalactose → UMP + Undecaprenyl-diphosphate-galactose | cytosol | - | - | -
Rhamnosyl transferase LPS O antigen biosynthesis | DTDP-L-rhamnose + Undecaprenyl-diphosphate-galactose → DTDP + H+ + Undecaprenyl-diphosphate-galactose-rhamnose | cytosol | - | - | -
Mannosyl transferase LPS O antigen biosynthesis | GDP-D-mannose + Undecaprenyl-diphosphate-galactose-rhamnose → GDP + H+ + Undecaprenyl-diphosphate-galactose-rhamnose-mannose | cytosol | - | - | -
Abequosyl transferase LPS O antigen biosynthesis | Undecaprenyl-diphosphate-galactose-rhamnose-mannose + CDP-abequose → CDP + H+ + Undecaprenyl diphosphate galactose-rhamnose-mannose-abequose | cytosol | - | - | -

Genes: WP_016520238.1, WP_016519762.1